"Biosynthesis of compatible solute" in an organism or community that the file does not name
Subsystem of iPfu, Genome-scale metabolic model of Pyrococcus furiosus Strain DSM 3638 (zhanglab/GEM-iPfu), a genome-scale metabolic model of an organism or community that the file does not name. It holds 9 reactions and 8 genes.

1. 2-Phosphoglycerate kinase (2PGK) (R02664), EC 2.7.2.-
   ATP + 2-Phospho-D-glycerate (2PG) => ADP + 2,3-Bisphospho-D-glycerate  (cytosol)
   Genes: PF0078
   Evidence: PMID 8159166

2. Cyclic 2,3-diphosphoglycerate synthetase (cDPGS) (R03298)
   ATP + 2,3-Bisphospho-D-glycerate <=> ADP + Phosphate + Cyclic 2,3-bisphospho-D-glycerate (cDPG)  (cytosol)
   Genes: PF0079
   Evidence: PMID 8320225

3. Mannosyl-3-phosphoglycerate synthase (MPGS) (R05768), EC 2.4.1.217
   GDP-D-mannose + 3-Phospho-D-glycerate (3PG) <=> GDP + 2-(alpha-D-Mannosyl)-3-phosphoglycerate  (cytosol)
   Genes: PF0591
   Evidence: PMID 11562374

4. Mannosyl-3-phosphoglycerate phosphatase (MPGP) (R05790), EC 3.1.3.70
   H2O + 2-(alpha-D-Mannosyl)-3-phosphoglycerate <=> Phosphate + Proton (H+) + Mannosylglycerate (MG)  (cytosol)
   Genes: PF0590
   Evidence: PMID 11562374

5. diphthine:ammonia ligase (AMP-forming) (R03613), EC 6.3.1.14
   ATP + Ammonia + Proton (H+) + Peptide diphthine <=> Diphosphate + AMP + Peptide diphthamide  (cytosol)
   Genes: PF0828

6. Inositol-1-phosphate synthase (IPS) (R07324), EC 5.5.1.4
   D-Glucose 6-phosphate (G6P) <=> 1D-myo-Inositol 3-phosphate (L-myo-Inositol 1-phosphate)  (cytosol)
   Genes: PF1616
   Evidence: PMID 26005095

7. CTP inositol-1-phosphate cytidylyltransferase (IPCT) (R09669), EC 2.7.7.74
   CTP + 1D-myo-Inositol 3-phosphate (L-myo-Inositol 1-phosphate) <=> Diphosphate + CDP-1L-myo-inositol  (cytosol)
   Genes: PF1058
   Evidence: PMID 17526717

8. CDP-inositol:inositol-1-phosphate transferase (PIPS) (R09670), EC 2.7.8.34
   1D-myo-Inositol 3-phosphate (L-myo-Inositol 1-phosphate) + CDP-1L-myo-inositol <=> CMP + Bis(1L-myo-inositol)-3,1'-phosphate 1-phosphate  (cytosol)
   Genes: PF1058
   Evidence: PMID 17526717

9. Inositol-1-monophosphatase (IMP) (RXN-11880)
   H2O + Bis(1L-myo-inositol)-3,1'-phosphate 1-phosphate => Phosphate + Proton (H+) + L,L-di-myo-inositol 1,3'-phosphate (DIP)  (cytosol)
   Genes: PF2014
   Evidence: PMID 26005095, 22026421

Genes: PF0078, PF0079, PF0828, PF0591, PF0590, PF1616, PF1058, PF2014